pyridine nucleotide cycling (plants) in an organism or community that the file does not name
Subsystem of filtered-Reactions.tbl (DriesClose/Validation-PaRMMoSaHN), a genome-scale metabolic model of an organism or community that the file does not name. It holds 20 reactions and 5 genes.

- ATP + Nicotinamide ribonucleotide ⇌ PPi + NAD in the cytosol. ATP:nicotinamide-nucleotide adenylyltransferase (EC 2.7.7.18), encoded by KDHFCO_07675.
- H2O + AMP → Phosphate + Adenosine in the cytosol. Adenosine 5'-monophosphate phosphohydrolase (EC 3.1.3.5), encoded by KDHFCO_05215 or KDHFCO_07385.
- H2O + CMP → Phosphate + Cytidine in the cytosol. Cytidine-5'-monophosphate phosphohydrolase (EC 3.1.3.5), encoded by KDHFCO_05215 or KDHFCO_07385.
- H2O + UMP → Phosphate + Uridine in the cytosol. Uridine 5'-monophosphate phosphohydrolase (EC 3.1.3.5), encoded by KDHFCO_05215 or KDHFCO_07385.
- H2O + IMP → Phosphate + Inosine in the cytosol. Inosine 5'-monophosphate phosphohydrolase (EC 3.1.3.5), encoded by KDHFCO_05215 or KDHFCO_07385.
- H2O + GMP → Phosphate + Guanosine in the cytosol. Guanosine 5'-monophosphate phosphohydrolase (EC 3.1.3.5), encoded by KDHFCO_05215 or KDHFCO_07385.
- H2O + Nicotinamide → NH3 + Niacin in the cytosol. Nicotinamide amidohydrolase (EC 3.5.1.19), encoded by KDHFCO_00935.
- PRPP + Niacin → PPi + Nicotinate ribonucleotide in the cytosol. Nicotinate D-ribonucleotide:diphosphate phosphoribosyltransferase (EC 6.3.4.21, 2.4.2.11), encoded by KDHFCO_07665.
- ATP + Nicotinate ribonucleotide ⇌ PPi + Deamido-NAD in the cytosol. ATP:nicotinamide-nucleotide adenylyltransferase (EC 2.7.7.18), encoded by KDHFCO_07675.
- H2O + Nicotinate ribonucleotide → Phosphate + Nicotinate D-ribonucleoside in the cytosol. Nicotinate D-ribonucleotide phosphohydrolase (EC 3.1.3.5), encoded by KDHFCO_05215 or KDHFCO_07385.
- H2O + ATP + PRPP + Niacin → PPi + Phosphate + H+ + ADP + Nicotinate ribonucleotide in the cytosol. nicotinic acid mononucleotide pyrophosphorylase (EC 6.3.4.21, 2.4.2.11), encoded by KDHFCO_07665.
- H2O + dTMP → Phosphate + Thymidine in the cytosol. Thymidylate 5'-phosphohydrolase (EC 3.1.3.5), encoded by KDHFCO_05215 or KDHFCO_07385.
- H2O + dCMP → Phosphate + Deoxycytidine in the cytosol. 2'-Deoxycytidine 5'-monophosphate phosphohydrolase (EC 3.1.3.5), encoded by KDHFCO_05215 or KDHFCO_07385.
- H2O + dGMP → Phosphate + Deoxyguanosine in the cytosol. 2'-Deoxyguanosine 5'-monophosphate phosphohydrolase (EC 3.1.3.5), encoded by KDHFCO_05215 or KDHFCO_07385.
- H2O + dAMP → Phosphate + Deoxyadenosine in the cytosol. 2'-Deoxyadenosine 5'-monophosphate phosphohydrolase (EC 3.1.3.5), encoded by KDHFCO_05215 or KDHFCO_07385.
- H2O + dUMP → Phosphate + Deoxyuridine in the cytosol. 2'-Deoxyuridine 5'-monophosphate phosphohydrolase (EC 3.1.3.5), encoded by KDHFCO_05215 or KDHFCO_07385.
- H2O + Nicotinamide ribonucleotide → Phosphate + N-Ribosylnicotinamide in the cytosol. Nicotinamide ribonucleotide phosphohydrolase (EC 3.1.3.5), encoded by KDHFCO_05215 or KDHFCO_07385.
- H2O + XMP → Phosphate + Xanthosine in the cytosol. Xanthosine 5'-phosphate phosphohydrolase (EC 3.1.3.5), encoded by KDHFCO_05215 or KDHFCO_07385.
- H2O + 5'-Ribonucleotide → Phosphate + H+ + Ribonucleoside in the cytosol. 5'-ribonucleotide phosphohydrolase (EC 3.1.3.5), encoded by KDHFCO_05215 or KDHFCO_07385.
- H2O + dIMP → Phosphate + Deoxyinosine in the cytosol. 5'-nucleotidase (dIMP) (EC 3.1.3.5), encoded by KDHFCO_05215 or KDHFCO_07385.